Aminoacyl-tRNA biosynthesis in Homo sapiens
Subsystem of blankName (saracardoso/Metabolic_Models), a genome-scale metabolic model of Homo sapiens. It holds 20 reactions and 20 genes.

reaction | equation | compartment | EC | gene rule | PMID
MAR05130 | ATP + tRNA(tyr) + tyrosine → AMP + L-tyrosyl-tRNA(tyr) + PPi | cytosol | 6.1.1.1 | YARS1 | -
MAR05131 | alanine + ATP + tRNA(ala) → AMP + L-alanyl-tRNA(ala) + PPi | cytosol | 6.1.1.7 | AARS1 | -
MAR05132 | arginine + ATP + tRNA(arg) → AMP + L-arginyl-tRNA(arg) + PPi | cytosol | 6.1.1.19 | RARS1 | -
MAR05133 | asparagine + ATP + tRNA(asn) → AMP + L-asparaginyl-tRNA(asn) + PPi | cytosol | 6.1.1.22 | NARS1 | -
MAR05134 | aspartate + ATP + tRNA(asp) → AMP + L-aspartyl-tRNA(asp) + PPi | cytosol | 6.1.1.12 | DARS1 | -
MAR05135 | ATP + cysteine + tRNA(cys) → AMP + L-cysteinyl-tRNA(cys) + PPi | cytosol | 6.1.1.16 | CARS1 | -
MAR05136 | ATP + glutamine + tRNA(gln) → AMP + L-glutaminyl-tRNA(gln) + PPi | cytosol | 6.1.1.18 | QARS1 | -
MAR05137 | ATP + glutamate + tRNA(glu) → AMP + L-glutamyl-tRNA(glu) + PPi | cytosol | 6.1.1.17 | EPRS1 | -
MAR05138 | ATP + glycine + tRNA(gly) → AMP + glycyl-tRNA(gly) + PPi | cytosol | 6.1.1.14 | GARS1 | -
MAR05139 | ATP + histidine + tRNA(his) → AMP + L-histidyl-tRNA(his) + PPi | cytosol | 6.1.1.21 | HARS1 | -
MAR05140 | ATP + isoleucine + tRNA(ile) → AMP + L-isoleucyl-tRNA(ile) + PPi | cytosol | 6.1.1.5 | IARS1 | -
MAR05141 | ATP + leucine + tRNA(leu) → AMP + L-leucyl-tRNA(leu) + PPi | cytosol | 6.1.1.4 | LARS1 | -
MAR05142 | ATP + lysine + tRNA(lys) → AMP + L-lysyl-tRNA(lys) + PPi | cytosol | 6.1.1.6 | KARS1 | -
MAR05143 | ATP + methionine + tRNA(met) → AMP + L-methionyl-tRNA(met) + PPi | cytosol | 6.1.1.10 | MARS1 | -
MAR05145 | ATP + phenylalanine + tRNA(phe) → AMP + L-phenylalanyl-tRNA(phe) + PPi | cytosol | 6.1.1.20 | FARSB and FARSA | -
MAR05146 | ATP + proline + tRNA(pro) → AMP + L-prolyl-tRNA(pro) + PPi | cytosol | 6.1.1.15 | EPRS1 | -
MAR05147 | ATP + serine + tRNA(ser) → AMP + L-seryl-tRNA(ser) + PPi | cytosol | 6.1.1.11 | SARS1 | -
MAR05148 | ATP + threonine + tRNA(thr) → AMP + L-threonyl-tRNA(thr) + PPi | cytosol | 6.1.1.3 | TARS1 | -
MAR05149 | ATP + tRNA(trp) + tryptophan → AMP + L-tryptophanyl-tRNA(trp) + PPi | cytosol | 6.1.1.2 | WARS1 | -
MAR05150 | ATP + tRNA(val) + valine → AMP + L-valyl-tRNA(val) + PPi | cytosol | 6.1.1.9 | VARS1 | -

Genes: YARS1, AARS1, RARS1, NARS1, DARS1, CARS1, QARS1, EPRS1, GARS1, HARS1, IARS1, LARS1, KARS1, MARS1, FARSB, FARSA, SARS1, TARS1, WARS1, VARS1